Exchange/demand reactions in Homo sapiens (part 1 of 2)
Subsystem of blankName (QuantitativeBiology/ai-hackathon-humangem), a genome-scale metabolic model of Homo sapiens. It holds 1658 reactions.

Boundary reactions, extracellular, leaves the system: (3S)-phytanic acid; benzo[a]pyrene; naphthalene; aflatoxin B1; trichloroethene; bromobenzene; 7,12-dimethylbenz[a]anthracene; 4-(n-nitrosomethylamino)-1-(3-pyridyl)-1-butanone; 1-nitronaphthalene; 1,1-dichloroethylene; 1,2-dibromoethane; TAG-extraction; chylomicron; SMCFA-blood-pool; propanoate; butyrate; valeric acid; hexanoic acid; heptylic acid; octanoic acid; nonanoic acid; decanoic acid; undecylic acid; NEFA blood pool in; (3R)-phytanic acid; VLDL; HDL; LDL; chylomicron remnant; VLDL remnant; HDL remnant; LDL remnant; NEFA blood pool out; CO2; cysteine; NH3; urate; H+; glycerol; acetate; ornithine; sulfite; phospholipids extracellular pool; methylimidazoleacetic acid; 4-aminobutyrate; dopamine; noradrenaline; 5-hydroxy-L-tryptophan; adrenaline; D-aspartate; D-alanine; ethanol; 5-formyl-THF; PNP; lactose; H2S; 1-methylnicotinamide; thiamin-P; thiamin-PPP; heme; dihydroneopterin; biocytin; heparan sulfate proteoglycan; keratan sulfate I; keratan sulfate I, degradation product 1; keratan sulfate II (core 2-linked); keratan sulfate II (core 4-linked); chondroitin sulfate A (GalNAc4S-GlcA) proteoglycan; chondroitin sulfate B - dermatan sulfate (IdoA2S-GalNAc4S) proteoglycan; chondroitin sulfate C (GalNAc6S-GlcA) proteoglycan; chondroitin sulfate D (GlcNAc6S-GlcA2S) proteoglycan; chondroitin sulfate E (GalNAc4,6diS-GlcA) proteoglycan; hyaluronate; hyaluronan biosynthesis, precursor 1; de-Fuc form of PA6; PA6; n2m2nmasn; sialyl-Tn antigen; disialyl-T antigen; estradiol-17beta 3-glucuronide; LPL; sarcosine; acetoacetate; (R)-3-hydroxybutanoate; L-lactate; D-lactate; mannose; xylitol; fructose; galactose; ADP-ribose; nicotinate; retinol; iodide; nitrite; alpha-tocotrienol; gamma-tocotrienol; ITP; dITP; hemoglobin; ascorbate; hydrogen-cyanide; homoserine; lepidimoide; leukotriene F4; malonate; oxalate; chitin-component; glucosamine; selenate; 2-acetyl-1-alkyl-sn-glycero-3-phosphocholine; 1-organyl-2-lyso-sn-glycero-3-phosphocholine; citrulline; apoC-lys; D-xylose; glycophosphatidylinositol-(GPI)-anchored-protein-precursor; 10-formyl-THF; 10-formyl-THF-glu(5); 10-formyl-THF-glu(6); 10-formyl-THF-glu(7); fatty acid pool; 13-cis-retinoyl-glucuronide; 24R,25-dihyoxyvitamin D2; (24R)-24,25-dihydroxycalciol; 4-nitrocatechol; 25-hydroxyvitamin D2; calcidiol; 2-hydroxybutyrate; 2-methylcitrate; 3,4-dihydroxyphenylethyleneglycol; L-dopa; cGMP; L-3-amino-isobutanoate; D-3-amino-isobutanoate; 4-hydroxy-debrisoquine; 4-hydroxyphenylacetate; isocaproic-aldehyde; 4-hydroxy-tolbutamide; 4-nitrophenyl-sulfate; 4-pyridoxate; 5-alpha-dihydrotestosterone; 5alpha-dihydrotestosterone-glucuronide; 5alpha-dihydrotestosterone-sulfate; pentaglutamyl-folate(DHF); 5-hydroxy-omeprazole; 5-methyl-THF; pentaglutamyl-folate(THF); hexaglutamyl-folate(DHF); 6beta-hydroxytestosterone; hexaglutamyl-folate(THF).
Boundary reactions, extracellular, leaves the system: heptaglutamyl-folate(DHF); heptaglutamyl-folate(THF); L-arabitol; acetaldehyde; acetone; type III A glycolipid; type IIIAb; N-acetylglucosamine; acetylcholine; sialyl(1,3)-sialyl(2,6)-galactosylgloboside; sialyl(2,3)-sialyl(2,6)-galactosylgloboside; 3,8-LD1; disialylgalactosylgloboside; VI3NeuAc-nLc6Cer; adenine; adenosine; ADP; ADP-ribose-2-phosphate; etiocholan-3alpha-ol-17-one 3-glucuronide; 1-alkyl-2-lysoglycerol-3-phosphocholine; AKG; beta-alanine; aldosterone; AMP; androsterone; androsterone-glucuronide; antipyrine; alpha-pinene-oxide; (+)-alpha-pinene; 20alpha-hydroxy-4-pregnen-3-one; L-arabinose; bilirubin-bisglucuronoside; bilirubin-monoglucuronoside; bilirubin; cAMP; beta-carotene; (-)-trans-carveol; calcitroic acid; cys-gly; cholate; glycocholate; taurocholate; glycochenodeoxycholate; taurochenodeoxycholate; citrate; CMP; CO; coumarin; creatine; cytosine; cortisol; corticosterone; cytidine; deoxycytidine; deoxyadenosine; 5-deoxyadenosine; debrisoquin; deoxyguanosine; dehydroascorbic acid; dehydroepiandrosterone sulfate; dihydrofolate; digalactosylceramidesulfate; deoxyinosine; edaravone; 2,6-dimethylheptanoyl-carnitine; dopamine-3-O-sulfate; deoxyribose; deoxyuridine; aflatoxin B1-exo-8,9-epoxide; ebastine; hydroxylated-ebastine; estradiol-17beta; 16-glucuronide-estriol; estrone-glucuronide; estrone 3-sulfate; formate; III3Fuc-nLc6Cer; glycolipid; fucacgalfucgalacglcgalgluside heparan sulfate; IV3NeuAc,III3Fuc-nLc4Cer; IV3Neu5Ac,III4Fuc-Lc4Cer; fucfuc132galacglcgal14acglcgalgluside heparan sulfate; fucfucfucgalacglc13galacglcgal14acglcgalgluside heparan sulfate; fucfucfucgalacglcgal14acglcgalgluside heparan sulfate; lacto-N-fucopentaosyl-III-ceramide; fucgalfucgalacglcgalgluside heparan sulfate; fucosyl-galactosylgloboside; 6-deoxy-L-galactose; gal-glcnac-gal-globoside; galfuc12gal14acglcgalgluside heparan sulfate; galfucgalacglcgal14acglcgalgluside heparan sulfate; galgalfucfucgalacglcgalacglcgal14acglcgalgluside heparan sulfate; galgalgalthcrm heparan sulfate; globoside; GD1beta; (5-L-glutamyl)-L-amino acid; GD1c; GDP; betaine; glycerate; GMP; GP1c; GP1calpha; GQ1b; GQ1balpha; guanosine; GT1a; GSSG; GSH; GTP; guanine; H2O2; 4-hydroxy-17beta-estradiol; umbelliferone; 6-hydroxypaclitaxel; IDP; IMP; inosine; leukotriene A4; leukotriene B4; leukotriene C4; LTD4; leukotriene E4; limonene; maltose; maltotriose; methanol; L-metanephrine; 3-mercaptolactate-cysteine-disulfide; methylglyoxal; NAD+; NADP+; nifedipine; hydroxy-nifedipine; NO; norepinephrine sulfate; O2-; 9-O-acetylated-GD3; 9-O-acetylated-GT3; hydroxide; omeprazole; (1R,2S)-naphthalene 1,2-oxide; [protein]-L-lysine; perillyl alcohol; phenylacetylglutamine; phylloquinone; progesterone; D-proline; prostaglandin D2; prostaglandin E1.
Boundary reactions, extracellular, leaves the system: prostaglandin E2; prostaglandin F2alpha; pyridoxamine; pyridoxal; ribitol; retinoyl-glucuronide; ribose; D-serine; (S)-3-sulfolactate; sphingosylphosphorylcholine; sphinganine-1-phosphate; sphingosine-1-phosphate; serotonin; starch structure 1; starch structure 2; succinate; sucrose; D-tagatose; taurine; paclitaxel; thiocyanate; THF; thymine; thyroxine; tolbutamide; trehalose; triiodothyronine; 3,5,3-triiodothyronine-4-sulfate; testosterone; testosterone glucuronide; testosterone sulfate; thiosulfate; thromboxane A2; tyramine-O-sulfate; UDP; UMP; uracil; urea; uridine; UTP; vitamin D2; vitamin D3; 12-hydroxydodecanoic acid; 14-hydroxytetradecanoic acid; 16-hydroxyhexadecanoic acid; 19-hydroxytestosterone; galactosylglycerol; maltodecaose; phenylacetylglycine; XTP; itaconate; estriol; etiocholanolone; D-ornithine; D-arginine; ADP-glucose; ADP-mannose; D-ribulose; creatinine; glucose-1,6-bisphosphate; hyodeoxycholate; glycodeoxycholate; L-iduronic acid; 4-nitrophenyl-phosphate; 5-L-gamma-glutamyl; agmatine; D-glucitol; G00022; G00032; G00086; N-acetyl-D-mannosamine; orotate; pyridoxal-phosphate; spermine dialdehyde; xanthurenate; homovanillate; G00040; G00079; G00082; G00083; V3(NeuAc)2-Gb5Cer; n5m2masn; coproporphyrin I; coproporphyrin III; gpi_sig; dgpi_prot heparan sulfate; dem2emgacpail_prot heparan sulfate; glcnac-alpha-1,4-core 2; 3-deoxy-D-glycero-D-galacto-2-nonulosonic acid; eumelanin; core 5; core 7; core 8; mem2emgacpail_prot heparan sulfate; 4-hydroxyretinoic acid; m3gacpail_prot heparan sulfate; spermine; dolichol; glycogen; albumin; 1-Acyl Phosphoglycerol; Fatty Acid 9-Cis-Retinol; adrenic acid; eicosanoate; arachidonate; ATP; Beta-Tocopherol; DPA; ceramide-1P pool; DHA; 1,2-diacylglycerol-LD-TAG pool; (4Z,7Z,10Z,13Z,16Z)-DPA; dihomo-gamma-linolenate; omega-3-arachidonic acid; elaidate; Ley Glycolipid; Leb Glycolipid; (S)-Glycerate; glycogenin G4G7; Glycogen, Structure 4 (Glycogenin-1,6-{2[1,4-Glc], [1,4-Glc]}); Glycogen, Structure 5 (Glycogenin-2[1,4-Glc]); palmitolate; cerotic acid; histamine; margaric acid; lignocerate; (6Z,9Z)-octadecadienoic acid; gamma-linolenate; 2-lysolecithin pool; 1-acylglycerol-3P pool; nervonic acid; PC-LD pool; PE-LD pool; PG-CL pool; PS-LD pool; pentadecylic acid; retinyl-ester; 9-cis-retinol; 11-cis-retinol; stearidonic acid; TAG-VLDL pool; (6Z,9Z,12Z,15Z,18Z,21Z)-THA; (9Z,12Z,15Z,18Z,21Z)-TPA; (6Z,9Z,12Z,15Z,18Z)-TPA; (9Z,12Z,15Z,18Z)-TTA; EPA; myristic acid; cis-vaccenic acid; Cholesterol Ester; cholesterol-ester pool.
Boundary reactions, extracellular, leaves the system: cholest-5-ene-3beta,7alpha,24(S)-triol; cholest-5-ene-3beta,7alpha,25-triol; cholest-5-ene-3beta,7alpha,27-triol; 4-aminobutanal; 6-[(1S,2R)-1,2-dihydroxy-3-triphosphooxypropyl]-7,8-dihydropterin; CTP; dGMP; dGTP; glycerone; DHAP; dTMP; dTTP; FAD; formaldehyde; glucose-1-phosphate; isomaltose; 3-keto-beta-D-galactose; lactose-6-phosphate; 3-ketolactose; gamma-glutamyl-beta-cyanoalanine; uroporphyrinogen I; coproporphyrinogen I; gamma-glutamyl-3-aminopropiononitrile; GM2; GM1; PRPP; UDP-glucose; prostaglandin H2; prostaglandin I2; CDP; dTDP; L-3-cyanoalanine; antichymotrypsin; antitrypsin; apoA1; fibrinogen; haptoglobin; plasminogen; prothrombin; MAM00186e; chitobiose; taurolithocholate; glycolithocholate; tauroursodeoxycholate; glycoursodeoxycholate; sulfochenodeoxycholate; Gm4-Pool; glutathionyl-leukotriene C4; S-glutathionyl-2-4-dinitrobenzene; S-glutathionyl-ethacrynic acid; lithocholate; ursodeoxycholate; sulfoglycolithocholate; sulfotaurolithocholate; reverse triiodthyronine; prostaglandin A1; prostaglandin A2; prostaglandin B1; prostaglandin B2; prostaglandin C1; prostaglandin C2; prostaglandin D1; prostaglandin D3; prostaglandin E3; prostaglandin F1alpha; prostaglandin F2beta; prostaglandin G2; malonyl-CoA; eicosanoyl-CoA; CoA; 3-oxodocosanoyl-CoA; spermine monoaldehyde; spermidine monoaldehyde 2; spermidine dialdehyde; hypothiocyanite; spermidine monoaldehyde 1; maltopentaose; beta-casomorphin; beta-casomorphin (1-6); neocasomorphin; neocasomorphin (1-5); apelin-13; apelin-(1-12); maltoheptaose; maltononaose; Cyanosulfurous Acid Anion; Cyanate; 2,3-cyclic-UMP; 3-UMP; kinetensin; kinetensin 1-7; kinetensin 1-8; neuromedin N; neuromedin N(1-4); kinetensin 1-3; kinetensin 4-8; N-acetyl-seryl-aspartyl-lysyl-proline; N-acetyl-seryl-aspartate; lysyl-proline; hypochlorite; nitryl-chloride; gamma-CEHC-glucuronide; gamma-carboxyethyl-hydroxychroman; UDP-galactose; ceramide pool; D-galactosyl-N-acylsphingosine; alloxan; CDP-ethanolamine; 1,2-Diacyl-Sn-Glycerol (Didodecanoyl, N-C12:0); alpha-CEHC-glucuronide; 3-carboxy-alpha-chromanol; hepoxilin A3; 3-Hydroxy Butyryl Carnitine; 3-Hydroxydodecanoylcarnitine; 3-Hydroxydecanoylcarnitine; 3-Hydroxyhexadecenoylcarnitine; 3-Hydroxyhexadecanoylcarnitine; 3-Hydroxy-Isovaleryl Carnitine; 3-Hydroxyoctadecadienoylcarnitine; 3-Hydroxyoctadecanoyl Carnitine; 3-Hydroxy-Octadecenoyl Carnitine; 3-Hydroxy-Tetradecanoyl Carnitine; 3-Hydroxy Tetradecenoyl-7-Carnitine; 3-Hydroxy Trans7,10-Hexadecadienoyl Carnitine; 3-Hydroxy Trans5,8Tetradecadienoyl Carnitine; Decenoyl Carnitine; Decanoyl Carnitine; Sebacoyl Carnitine; Dodecanedioyl Carnitine; Hexadecanedioic Acid Mono-L-Carnitine Ester; malonyl-carnitine; O-butanoylcarnitine; Succinyl Carnitine; Tiglyl Carnitine; Glutaryl Carnitine; Hexanoyl Carnitine; Adipoyl Carnitine; Octenoyl Carnitine; L-octanoylcarnitine; Suberyl Carnitine; Dodecenoyl Carnitine; dodecanoylcarnitine; Decadienoyl Carnitine; cis-erucic acid; behenic acid; Docosanedioicacid; Isovaleryl Carnitine; Tetradecadienoyl Carnitine; Tetradecenoyl Carnitine; trans-4-hydroxy-L-proline.
Boundary reactions, extracellular, leaves the system: cobamide-coenzyme; D-alanyl-D-alanine; Beta-Glucans; carnosine; 3alpha,12alpha-dihydroxy-5beta-cholanate; Beta Glucan-Glycocholate Complex; Beta Glucan-Taurocholic Acid Complex; Beta Glucan-Taurodeoxycholic Acid Complex; Glycyl-Glycine; Glycylsarcosine; Gums; Guar Gum-Deoxyxholic Acid Complex; Guar Gum-Glycocholate Complex; Guar Gum-Taurocholic Acid Complex; Leucyl-Glycine; Leucylleucine; Pectin; Pectin-Deoxycholic Acid Complex; Pectin-Glycocholate Complex; Pectin-Taurocholic Acid Complex; Psyllium; Psillium-Glycocholic Acid Complex; Psyllium-Taurocholic Acid Complex; Psyllium-Taurodeoxycholic Acid Complex; S-Sulfo-L-Cysteine; taurodeoxycholate; cysteamine; dephospho-CoA; FMN; hypotaurine; phosphopantetheine; pantetheine; ubiquinone; ubiquinol; 4-hydroxyphenylpyruvate; 3-methyl-2-oxobutyrate; 2-oxo-3-methylvalerate; 4-methyl-2-oxopentanoate; 5-methylthioadenosine; 5-oxoproline; SAH; AICAR; anthranilate; N-carbamoyl-L-aspartate; 2-phospho-D-glycerate; 5-hydroxyindoleacetate; 3-ureidopropionate; phosphocholine; L-cystathionine; dCMP; dimethylglycine; ethanolamine-phosphate; sn-glycerol-3-PC; glyceraldehyde; guanidinoacetate; homocysteine; isocitrate; 4-hydroxy-2-quinolinecarboxylic acid; L-2-aminoadipate; kynurenine; PEP; quinolinate; xanthosine-5-phosphate; xanthosine; 3-phospho-D-glycerate; 3-hydroxyanthranilate; UDP-glucuronate; 3-hydroxy-L-kynurenine; nicotinate ribonucleotide; orotidine-5-phosphate; sn-glycerol-3-phosphate; argininosuccinate; O-acetylcarnitine; O-propanoylcarnitine; (6Z,9Z)-octadecadienoylcarnitine; octadecenoylcarnitine(5); stearoylcarnitine; L-palmitoylcarnitine; palmitoleoyl-carnitine; 3-Methyl-Thio-Propionate; 8,9-EET; 12(S)-HPETE; 15(S)-HPETE; 15-Keto-Prostaglandin F2A; 21-hydroxypregnenolone; 2-oxoadipate; 4-hydroxyphenyllactate; 3-hydroxyisobutyrate; hydracrylate; 3-(3-Hydroxy-Phenyl)Propionate Hydroxy Derivative Glucuronide; 3-Methylhistidine; 3-ureidoisobutyrate; 4-acetamidobutanoate; gamma-butyrobetaine; dihydrothymine; 5,6-Dihydrouracil; 5(S)-HPETE; provitamin D3; Acetyl-Glycine; Acetyl-L-Lysine; N-acetylornithine; Acetyl-Threonine; Adipic Acid; 2-Hydroxyadipic Acid; SAM; 19-Hydroxyandrost-4-Ene-3,17-Dione; O-Arachidonoyl Ethanolamine; biliverdin; (S)-2-aminobutanoate; N-acetylmethionine; 13(S)-HPODE; 5(S)-HETE; prostaglandin J2; lipoxin A4; lipoxin B4; anandamide; 5,6-EET; 11,12-EET; 14,15-EET; 9(10)-EpOME; 12(13)-EpOME; 6-oxo-prostaglandin F1alpha; 5beta-cholestane-3alpha,7alpha,12alpha,24s,25-pentol; 8-Dehydrocholesterol; N-acetyl-L-alanine; N-acetyl-L-asparagine; beta-hydroxy-beta-methylbutyrate; 3-O-methyldopa; 6-trans-LTB4; 15(S)-HETrE; Cis,Cis-11,14-Eicosadienoic Acid; 15-deoxy-PGD2; androsterone sulfate; 5,12,20-TriHETE; 15(S)-HEPE; leukotriene B5; 14,15-DiHETE; cortisone; C12:0-Ethanolamide, Didecanoyl Ethanolamide; Dihomo-Gamma-Linolenoyl Ethanolamide; Docosahexaenoyl Ethanolamide; Docosatetraenoyl Ethanolamide (22:4, Delta 7, 10, 13, 16); Dodecanedioic Acid; (9E)-octadecenoylcarnitine; N-formimino-L-glutamate; methylmalonate; Heptadecanoyl Thanolamide (C17:0); Hexadecenoyl Ethanolamide, C16:1-Ethanolamide (Delta 9); Hexadecanediocacid; homogentisate.
Boundary reactions, extracellular, leaves the system: homocarnosine; Homocitrulline; hexanoyl-CoA; 20-COOH-LTB4; 20-OH-LTB4; Linoleoyl Ethanolamide; linoleic-carnitine; L-pipecolate; lathosterol; 1-Arachidonoyl Glycerol; 1-Linoleoylglycerol; 1-Oleoylglycerol; 1-Palmitoylglycerol; 1-Stearoylglycerol; (R)-mevalonate; inositol-1-phosphate; N-acetyl-L-aspartate; N-(omega)-hydroxyarginine; Oleoyl Ethanolamide; 1-Arachidonoylglycerophosphoinositol; 1-Palmitoylglycerophosphoinositol; 1-Stearoylglycerophosphoinositol; 2-Linoleoylglycerophosphocholine; 2-Oleoylglycerophosphocholine; 2-Palmitoylglycerophosphocholine; 2-Stearoylglycerophosphocholine; 1-Arachidonoyl-Glycero-3-Phosphocholine; 1-Docosahexaenoylglycerophosphocholine; 1-Eicosadienoylglycerophosphocholine (Delta 11,14); 1-Eicosatrienoylglycerophosphocholine (Delta 11, 14, 17); 1-Heptadecanoylglycerophosphocholine; 1-Linoleoylglycerophosphocholine (Delta 9,12); 1-Myristoylglycerophosphocholine; 1-Pentadecanoylglycerophosphocholine, Sn1-Lpc (15:0); 1-Octadeca-Trienoylglycerophosphocholine, Sn1-Lpc (18:3, Delta 9, 12, 15); 1-Octadeca-Trienoylglycerophosphocholine, Sn1-Lpc (18:3, Delta 6, 9, 12); 1-Nonadecanoylglycerophosphocholine, Sn1-Lpc (19:0); 1-Eicosenoylglycerophosphocholine (Delta 11) ,Sn1-Lpc (20:1); 1-Dihomo-Linolenoylglycerophosphocholine (20:3, Delta 8, 11, 14), Lysopc A C20:3; 1-Eicosatetraenoylglycerophosphocholine (Delta 8, 11, 14, 17), Sn1-Lpc (20:4); 1-Eicosapentenoylglycerophosphocholine (Delta 5, 8, 11, 14, 17), Sn1-Lpc (20:5); 1-Docosatetraenoylglycerophosphocholine (Delta 7, 10, 13, 16), Sn1-Lpc (22:4); 1-Docosapentenoylglycerophosphocholine (Delta 7, 10, 13, 16, 19), Sn1-Lpc (22:5)-W3; 1-Docosapentenoylglycerophosphocholine (Delta 4, 7, 10, 13, 16), Sn1-Lpc (22:5)-W6; 1-Docosahexenoylglycerophosphocholine (Delta 4, 7, 10, 13, 16, 19), Sn1-Lpc (22:6); 1-Lignocericylglycerophosphocholine (24:0), Lysopc A C24; Lysopc A C26:1 (Delta 5); Lysopc A C28:0; Lysopc A C28:1 (Delta 5); 1-Oleoylglycerophosphocholine (Delta 9); 1-Palmitoylglycerophosphocholine; 1-Palmitoleoylglycerophosphocholine (Delta 9); 1-Stearoylglycerophosphocholine; L-hydroxylysine; 1-Didecanoylglycerophosphoethanolamine (C12:0 Pe); 1-Tridecanoylglycerophosphoethanolamine (C13:0 Pe); 1-Myristoylglycerophosphoethanolamine (C14:0 Pe); 1-Pentadecanoylglycerophosphoethanolamine (C15:0 Pe); 1-Hexadecenoylglycerophosphoethanolamine (C16:1 Pe, Delta 9); 1-Heptadecanoylglycerophosphoethanolamine (C17:0 Pe); 1-Eicosatrienoylglycerophosphoethanolamine (Delta 11, 14, 17), Lpe (20:3); 1-Docosatetraenoyglycerophosphoethanolamine (22:4, Delta 7, 10, 13, 16); 1-Docosahexenoylglyceroethanolamine (Delta 4, 7, 10, 13, 16, 19), Lpe (22:6); 2-Linoleoylglycerophosphoethanolamine; 1-Arachidonoyl-Sn-Glycero-3-Phosphoethanolamine; 1-Dihomo-Linolenoylglycerophosphoethanolamine (20:3, Delta 8, 11, 14); 1-Linoleoylglycerophosphoethanolamine (Delta 9,12); Pentadecanoyl Thanolamide (C15:0); 1-Oleoylglycerophosphoethanolamine (Delta 9); 1-Palmitoylglycerophosphoethanolamine; 1-Stearoylglycerophosphoethanolamine; Palmitoylethanolamide; saccharopine; Sebacicacid; Sm (D18:0/24:1), Sphingomyelin; Sm (D18:1/14:0), Sphingomyelin; Sm (D18:1/15:0), Sphingomyelin; Sm (D18:1/16:0), Sphingomyelin; Sm (D18:1/16:1), Sphingomyelin; Sm (D18:1/17:0), Sphingomyelin; Sm (D18:1/18:0), Sphingomyelin; Sm (D18:1/18:1), Sphingomyelin; Sm (D18:1/20:0), Sphingomyelin; Sm (D18:1/20:1), Sphingomyelin; Sm (D18:1/21:0), Sphingomyelin; Sm (D18:1/22:0), Sphingomyelin; Sm (D18:1/22:1), Sphingomyelin; Sm (D18:1/23:0), Sphingomyelin; Sm (D18:0/24:0), Sphingomyelin; Sm (D18:0/25:0), Sphingomyelin; Stearoyl Ethanolamide; Suberic Acid; Cia-5,8, Tetradecadienoic Acid; C14:0-Ethanolamide, Tetradecanoyl Ethanolamide; threonate; N6,N6,N6-trimethyl-L-lysine; Tridecanoyl Thanolamide (C13:0); tetradecenoylcarnitine(5); thromboxane B2; urocanate; 10-HETE; 1-Vaccenoyl-Cholesterol, Cholesterol-Ester (18:1, Delta 11); 1-Linoleoyl-Cholesterol, Cholesterol-Ester (18:2, Delta 9, 12); 1-Gamma-Linolenoyl-Cholesterol, Cholesterol-Ester (18:3, Delta 6, 9, 12); Cholesteryl Arachidonate, Cholesterol-Ester (20:4, Delta 5,8,11,14); 1-Timnodnoyl-Cholesterol, Cholesterol-Ester (20:5, Delta 5,8,11,14,17); Cholesteryl Docosahexanoate, Cholesterol-Ester (22:6, Delta 4,7,10,13,16,19); Acetyl Isoleucine (Chemspider Id: 9964364); N-Acetylleucine; Acetylhomoserine; Phenylacetylglycine_phacgly; 3-(3-Hydroxy-Phenyl)Propionate; 3-methoxytyramine; 5-aminolevulinate; D-Arabitol; N-acetyl-L-glutamate; allantoin; cis-gondoic acid; lauric acid; Glycerol 2-Phosphate; glycolate; L-cysteate; OAA; phenylacetate; Phenyllactate; 3-phosphoserine; (9E)-tetradecenoic acid; 3-Hydroxycinnamic Acid; 3-Hydroxyphenylpropionic Acid (3-Hppa); hippurate; benzoate; P-Cresol; P-Cresol Sulfate; Indoxyl Sulfate; normetanephrine; 16alpha-hydroxyestrone; retinal; maltotetraose; L-Prolinylglycine; dihydrobiopterin; tetrahydrobiopterin; Alanyl-Arginyl-Cysteine; Alanyl-Arginyl-Glycine; Alanyl-Asparaginyl-Leucine; Alanyl-Glycyl-Lysine; Alanyl-Histidyl-Alanine; Alanyl-Lysine-Threonine; Arginyl-Alanyl-Alanine; Arginyl-Alanine-Phenylalanine; Arginyl-Alanyl-Threonine.